Histidine metabolism in Mycobacterium fortuitum subsp. fortuitum DSM 46621
Subsystem of AGORA 1.03 Mycobacterium fortuitum subsp. fortuitum DSM 46621, a genome-scale metabolic model of Mycobacterium fortuitum subsp. fortuitum DSM 46621. It holds 15 reactions and 37 genes.

reaction | equation | compartment | EC | gene rule | PMID
ATP phosphoribosyltransferase | ATP + 5-Phospho-alpha-D-ribose 1-diphosphate -> Diphosphate + 1-(5-Phosphoribosyl)-ATP | cytosol | 2.4.2.17 | 1214102.3.peg.376 or 1214102.3.peg.4963 | -
phosphoribosyl-ATP pyrophosphatase | Water + 1-(5-Phosphoribosyl)-ATP -> proton + Diphosphate + 1-(5-Phosphoribosyl)-AMP | cytosol | 3.6.1.31 | g.25575.CDS.4310 and g.25575.CDS.161 | -
phosphoribosyl-AMP cyclohydrolase | Water + 1-(5-Phosphoribosyl)-AMP -> 1-(5-Phosphoribosyl)-5-[(5-phosphoribosylamino)methylideneamino]imidazole-4-carboxamide | cytosol | 3.5.4.19 | g.25575.CDS.4310 and g.25575.CDS.161 | -
1-(5-phosphoribosyl)-5-[(5-phosphoribosylamino)methylideneamino)imidazole-4-carboxamide isomerase | 1-(5-Phosphoribosyl)-5-[(5-phosphoribosylamino)methylideneamino]imidazole-4-carboxamide <-> 5-[(5-phospho-1-deoxyribulos-1-ylamino)methylideneamino]-1-(5-phosphoribosyl)imidazole-4-carboxamide | cytosol | 5.3.1.16 | g.25575.CDS.4021 | -
Imidazole-glycerol-3-phosphate synthase | L-glutamine + 5-[(5-phospho-1-deoxyribulos-1-ylamino)methylideneamino]-1-(5-phosphoribosyl)imidazole-4-carboxamide -> 5-Amino-1-(5-Phospho-D-ribosyl)imidazole-4-carboxamide + D-erythro-1-(Imidazol-4-yl)glycerol 3-phosphate + L-glutamate(1-) + proton | cytosol | 2.4.2.-, 4.1.3.-, 4.3.2. | 1214102.3.peg.4962 | -
imidazoleglycerol-phosphate dehydratase | D-erythro-1-(Imidazol-4-yl)glycerol 3-phosphate -> Water + 3-(Imidazol-4-yl)-2-oxopropyl phosphate | cytosol | 4.2.1.19 | 1214102.3.peg.4961 | -
Histidinol-phosphate aminotransferase (EC 2.6.1.9) | 2-Oxoglutarate + L-Histidinol phosphate <-> L-glutamate(1-) + 3-(Imidazol-4-yl)-2-oxopropyl phosphate | cytosol | 2.6.1.9 | 1214102.3.peg.4960 | -
formimidoylglutamase | N-Formimidoyl-L-glutamate + Water + proton -> Formamide + L-glutamate(1-) | cytosol | 3.5.3.8 | g.25575.CDS.4255 | -
histidinol-phosphatase | Water + L-Histidinol phosphate -> L-Histidinol + hydrogenphosphate | cytosol | 3.1.3.15 | 1214102.3.peg.4964 or 1214102.3.peg.5840 | -
histidinol dehydrogenase | Water + L-Histidinol + 2 Nicotinamide adenine dinucleotide -> 3 proton + L-histidine + 2 Nicotinamide adenine dinucleotide - reduced | cytosol | 1.1.1.23 | 1214102.3.peg.377 or 1214102.3.peg.4959 | -
Histidine Decarboxylase | proton + L-histidine -> carbon dioxide + histamium | cytosol | 4.1.1.22, 4.1.1.28 | g.25575.CDS.1205 or g.25575.CDS.1220 | -
L-histidinol:NAD+ oxidoreductase | L-Histidinol + Nicotinamide adenine dinucleotide <-> proton + L-Histidinal + Nicotinamide adenine dinucleotide - reduced | cytosol | - | g.25575.CDS.4667 or g.25575.CDS.4667 | -
L-histidinal:NAD+ oxidoreductase | Water + L-Histidinal + Nicotinamide adenine dinucleotide -> 2 proton + L-histidine + Nicotinamide adenine dinucleotide - reduced | cytosol | - | g.25575.CDS.4667 or g.25575.CDS.4667 | -
Imidazole Acetaldeyde Dehydrogenase | Water + imidazole-4-acetaldehyde + Nicotinamide adenine dinucleotide -> 2 proton + imidazol-4-ylacetate + Nicotinamide adenine dinucleotide - reduced | cytosol | 1.2.1.3 | g.25575.CDS.5177 or g.25575.CDS.5724 or g.25575.CDS.4234 or g.25575.CDS.1200 or g.25575.CDS.764 or g.25575.CDS.3027 or g.25575.CDS.3122 or g.25575.CDS.338 or g.25575.CDS.1102 or g.25575.CDS.1581 or g.25575.CDS.3968 or g.25575.CDS.481 or g.25575.CDS.471 or g.25575.CDS.1653 or g.25575.CDS.5464 or g.25575.CDS.483 or g.25575.CDS.5244 or g.25575.CDS.2874 or g.25575.CDS.472 | -
iad[c] amidohydrolase | Water + Indole-3-acetamide -> indole-3-acetate + Ammonium | cytosol | - | g.25575.CDS.4074 or g.25575.CDS.2394 | -